One subsystem of blankName (bsc-life/mteapy), a genome-scale metabolic model of Homo sapiens: 21 reactions and 38 genes.

reaction | equation | compartment | EC | gene rule | PMID
MAR00001 | chylomicron -> chylomicron remnant + 77243 TAG-chylomicron pool | extracellular | 3.1.1.34, 3.1.1.23 | MGLL or ABHD12 or SDC1 or ABHD6 or LPL or GPIHBP1 | 3942763, 1279089, 5057882, 8728311, 16200213
triacylglycerol acylhydrolase | H2O + TAG-chylomicron pool -> 1,2-diacylglycerol-chylomicron pool + fatty acid-chylomicron pool | extracellular | 3.1.1.34 | LPL | -
1,2-diacyl-sn-glycerol acylhydrolase | 1,2-diacylglycerol-chylomicron pool + H2O -> 1-acylglycerol-chylomicron pool + fatty acid-chylomicron pool | extracellular | 3.1.1.3 | PNPLA4 or LIPE or PNPLA3 or LIPG or AADAC or DAGLA or DAGLB or LIPC or CEL or PNLIP or PNPLA2 or LIPF or PNLIPRP1 or PNLIPRP3 or PNLIPRP2 | 11040182, 1379598, 11812220, 15224187
1-acylglycerol acylhydrolase | 1-acylglycerol-chylomicron pool + H2O -> glycerol + fatty acid-chylomicron pool | cytosol | 3.1.1.23 | MGLL or ABHD12 or ABHD6 | 2318975, 15272052, 8526865, 889853, 9341166
sn-Glycerol-3-phosphate:(acceptor) 2-oxidoreductase | FAD + sn-glycerol-3-phosphate -> DHAP + FADH2 | mitochondria | 1.1.5.3 | GPD2 | 7821823, 8687421, 8163052
1,2-diacyl-sn-glycerol acylhydrolase | 1,2-diacylglycerol-LD-PI pool + H2O -> 1-acylglycerol-LD-PI pool + H+ + fatty acid pool | cytosol | 3.1.1.3 | PNPLA4 or LIPE or PNPLA3 or LIPG or AADAC or DAGLA or DAGLB or LIPC or CEL or PNLIP or PNPLA2 or LIPF or PNLIPRP1 or PNLIPRP3 or PNLIPRP2 | 11812220, 15224187
1-acylglycerol acylhydrolase | 1-acylglycerol-LD-PI pool + H2O -> glycerol + H+ + fatty acid pool | cytosol | 3.1.1.23 | MGLL or ABHD12 or ABHD6 | 15272052, 8526865, 889853, 9341166
1,2-diacyl-sn-glycerol acylhydrolase | 1,2-diacylglycerol-LD-PC pool + H2O -> 1-acylglycerol-LD-PC pool + H+ + fatty acid pool | cytosol | 3.1.1.3 | PNPLA4 or LIPE or PNPLA3 or LIPG or AADAC or DAGLA or DAGLB or LIPC or CEL or PNLIP or PNPLA2 or LIPF or PNLIPRP1 or PNLIPRP3 or PNLIPRP2 | 11812220, 15224187
1-acylglycerol acylhydrolase | 1-acylglycerol-LD-PC pool + H2O -> glycerol + H+ + fatty acid pool | cytosol | 3.1.1.23 | MGLL or ABHD12 or ABHD6 | 15272052, 8526865, 889853, 9341166
1,2-diacyl-sn-glycerol acylhydrolase | 1,2-diacylglycerol-LD-PE pool + H2O -> 1-acylglycerol-LD-PE pool + H+ + fatty acid pool | cytosol | 3.1.1.3 | PNPLA4 or LIPE or PNPLA3 or LIPG or AADAC or DAGLA or DAGLB or LIPC or CEL or PNLIP or PNPLA2 or LIPF or PNLIPRP1 or PNLIPRP3 or PNLIPRP2 | 11812220, 15224187
1-acylglycerol acylhydrolase | 1-acylglycerol-LD-PE pool + H2O -> glycerol + H+ + fatty acid pool | cytosol | 3.1.1.23 | MGLL or ABHD12 or ABHD6 | 15272052, 8526865, 889853, 9341166
1,2-diacyl-sn-glycerol acylhydrolase | 1,2-diacylglycerol-LD-PS pool + H2O -> 1-acylglycerol-LD-PS pool + H+ + fatty acid pool | cytosol | 3.1.1.3 | PNPLA4 or LIPE or PNPLA3 or LIPG or AADAC or DAGLA or DAGLB or LIPC or CEL or PNLIP or PNPLA2 or LIPF or PNLIPRP1 or PNLIPRP3 or PNLIPRP2 | 11812220, 15224187
1-acylglycerol acylhydrolase | 1-acylglycerol-LD-PS pool + H2O -> glycerol + H+ + fatty acid pool | cytosol | 3.1.1.23 | MGLL or ABHD12 or ABHD6 | 15272052, 8526865, 889853, 9341166
1,2-diacyl-sn-glycerol acylhydrolase | 1,2-diacylglycerol-LD-SM pool + H2O -> 1-acylglycerol-LD-SM pool + H+ + fatty acid pool | cytosol | 3.1.1.3 | PNPLA4 or LIPE or PNPLA3 or LIPG or AADAC or DAGLA or DAGLB or LIPC or CEL or PNLIP or PNPLA2 or LIPF or PNLIPRP1 or PNLIPRP3 or PNLIPRP2 | 11812220, 15224187
1-acylglycerol acylhydrolase | 1-acylglycerol-LD-SM pool + H2O -> glycerol + H+ + fatty acid pool | cytosol | 3.1.1.23 | MGLL or ABHD12 or ABHD6 | 15272052, 8526865, 889853, 9341166
Acyl-CoA:glycerone-phosphate O-acyltransferase | DHAP + acyl-CoA pool -> acylglycerone-phosphate + CoA | cytosol | 2.3.1.42 | GNPAT | -
ATP:1,2-diacylglycerol 3-phosphotransferase | 1,2-diacylglycerol-LD-TAG pool + ATP -> ADP + H+ + phosphatidate-LD-TAG pool | cytosol | 2.7.1.107 | DGKG or DGKA or DGKD or DGKH or DGKB or DGKQ or DGKZ or DGKE or DGKI or DGKK | -
acyl-CoA:1,2-diacyl-sn-glycerol O-acyltransferase | 1,2-diacylglycerol-LD-TAG pool + acyl-CoA pool -> CoA + TAG-LD pool | cytosol | 2.3.1.20, 2.3.1.22 | DGAT2 or MOGAT3 or MOGAT1 or MOGAT2 or DGAT1 | 9789033
triacylglycerol acylhydrolase | H2O + TAG-LD pool -> 1,2-diacylglycerol-LD-TAG pool + H+ + fatty acid pool | cytosol | 3.1.1.3 | PNPLA4 or LIPE or PNPLA3 or LIPG or AADAC or DAGLA or DAGLB or LIPC or CEL or PNLIP or PNPLA2 or LIPF or PNLIPRP1 or PNLIPRP3 or PNLIPRP2 | 11812220, 15224187
1,2-diacyl-sn-glycerol acylhydrolase | 1,2-diacylglycerol-LD-TAG pool + H2O -> 1-acylglycerol-LD-TG1 pool + H+ + fatty acid pool | cytosol | 3.1.1.3 | PNPLA4 or LIPE or PNPLA3 or LIPG or AADAC or DAGLA or DAGLB or LIPC or CEL or PNLIP or PNPLA2 or LIPF or PNLIPRP1 or PNLIPRP3 or PNLIPRP2 | 11812220, 15224187
1-acylglycerol acylhydrolase | 1-acylglycerol-LD-TG1 pool + H2O -> glycerol + H+ + fatty acid pool | cytosol | 3.1.1.23 | MGLL or ABHD12 or ABHD6 | 15272052, 8526865, 889853, 9341166

Subsystem: Acylglycerides metabolism